Terpenoid backbone biosynthesis in Bacillus cereus HuA4 10
Subsystem of AGORA2 Bacillus cereus HuA4 10, a genome-scale metabolic model of Bacillus cereus HuA4 10, version 2.01. It holds 18 reactions and 21 genes.

- Glyceraldehyde 3-phosphate + proton + Pyruvate => Carbon dioxide + 1-deoxy-D-xylulose 5-phosphate in the cytosol. 1-deoxy-D-xylulose 5-phosphate synthase (EC 4.1.3.37), encoded by 1053206.3.1367.peg.
- 1-deoxy-D-xylulose 5-phosphate + proton + Nicotinamide adenine dinucleotide phosphate - reduced <=> 2-C-methyl-D-erythritol 4-phosphate + Nicotinamide adenine dinucleotide phosphate in the cytosol. 1-deoxy-D-xylulose reductoisomerase, reversible (EC 1.1.1.267), encoded by (IGC_RS08725 or IGC_RS11060) or (WP_002014547.1 or WP_002146571.1).
- 2-C-methyl-D-erythritol 4-phosphate + CTP + proton => 4-(cytidine 5-diphospho)-2-C-methyl-D-erythritol + Diphosphate in the cytosol. 2-C-methyl-D-erythritol 4-phosphate cytidylyltransferase (EC 2.7.7.60), encoded by IGC_RS28780 or WP_002204581.1.
- 4-(cytidine 5-diphospho)-2-C-methyl-D-erythritol + ATP => 2-phospho-4-(cytidine 5-diphospho)-2-C-methyl-D-erythritol + ADP + proton in the cytosol. 4-(cytidine 5-diphospho)-2-C-methyl-D-erythritol kinase (EC 2.7.1.148), encoded by IGC_RS00180.
- 2-phospho-4-(cytidine 5-diphospho)-2-C-methyl-D-erythritol => 2-C-methyl-D-erythritol 2,4-cyclodiphosphate + CMP in the cytosol. 2-C-methyl-D-erythritol 2,4-cyclodiphosphate synthase (EC 4.6.1.12), encoded by WP_000488386.1 or IGC_RS28775.
- 2-C-methyl-D-erythritol 2,4-cyclodiphosphate + Nicotinamide adenine dinucleotide - reduced => 1-hydroxy-2-methyl-2-(E)-butenyl 4-diphosphate + Water + Nicotinamide adenine dinucleotide in the cytosol. 2C-methyl-D-erythritol 2,4 cyclodiphosphate dehydratase (EC 1.17.7.1), encoded by IGC_RS06315.
- 1-hydroxy-2-methyl-2-(E)-butenyl 4-diphosphate + proton + Nicotinamide adenine dinucleotide - reduced => Dimethylallyl diphosphate + Water + Nicotinamide adenine dinucleotide in the cytosol. 1-hydroxy-2-methyl-2-(E)-butenyl 4-diphosphate reductase (dmpp) (EC 1.17.1.2), encoded by WP_002067184.1 or IGC_RS06270.
- 1-hydroxy-2-methyl-2-(E)-butenyl 4-diphosphate + proton + Nicotinamide adenine dinucleotide phosphate - reduced <=> Dimethylallyl diphosphate + Water + Nicotinamide adenine dinucleotide phosphate in the cytosol. 4-hydroxy-3-methylbut-2-enyl diphosphate reductase (NADP), reversible (EC 1.17.1.2), encoded by WP_002067184.1 or IGC_RS06270.
- Dimethylallyl diphosphate + Leachianone G <=> Diphosphate + Sophoraflavanone G in the cytosol. dimethylallyl-diphosphate:leachianone-G 2-dimethylallyltransferase, encoded by IGC_RS09285.
- Dimethylallyl diphosphate + Naringenin <=> Flavaprenin + Diphosphate in the cytosol. dimethylallyl-diphosphate:naringenin 8-dimethylallyltransferase, encoded by IGC_RS11885 or IGC_RS03310 or WP_002146824.1.
- 1-hydroxy-2-methyl-2-(E)-butenyl 4-diphosphate + proton + Nicotinamide adenine dinucleotide - reduced => Water + Isopentenyl diphosphate + Nicotinamide adenine dinucleotide in the cytosol. 1-hydroxy-2-methyl-2-(E)-butenyl 4-diphosphate reductase (ipdp) (EC 1.17.1.2), encoded by WP_002067184.1 or IGC_RS06270.
- 2-trans,6-trans,10-trans-geranylgeranyl diphosphate(3-) + Isopentenyl diphosphate => all-trans-Pentaprenyl diphosphate + Diphosphate in the cytosol. geranylgeranyltranstransferase (EC 2.5.1.81), encoded by (WP_002011823.1 or IGC_RS19685) or IGC_RS19695.
- Isopentenyl diphosphate + all-trans-Pentaprenyl diphosphate => all-trans-Hexaprenyl diphosphate + Diphosphate in the cytosol. trans-pentaprenyltranstransferase (EC 2.5.1.90), encoded by (WP_002011823.1 or IGC_RS19685) or IGC_RS19695.
- all-trans-Hexaprenyl diphosphate + Isopentenyl diphosphate => all-trans-Heptaprenyl diphosphate + Diphosphate in the cytosol. trans-hexaprenyltranstransferase (EC 2.5.1.30), encoded by (IGC_RS19685 or WP_002011823.1) and IGC_RS19695.
- all-trans-Heptaprenyl diphosphate + Isopentenyl diphosphate => all-trans-Octaprenyl diphosphate + Diphosphate in the cytosol. all-trans-Heptaprenyltransferase (EC 2.5.1.90), no gene assigned.
- Farnesyl diphosphate + 4 Isopentenyl diphosphate => all-trans-Heptaprenyl diphosphate + 4 Diphosphate in the cytosol. prenyl transferase (EC 2.5.1.30), no gene assigned.
- 1-hydroxy-2-methyl-2-(E)-butenyl 4-diphosphate + proton + Nicotinamide adenine dinucleotide phosphate - reduced => Water + Isopentenyl diphosphate + Nicotinamide adenine dinucleotide phosphate in the cytosol. isopentenyl-diphosphateNAD(P)+ oxidoreductase (EC 1.17.1.2), encoded by WP_002067184.1 or IGC_RS06270.
- Water + O2 + Prenyl-L-cysteine => L-cysteine + Hydrogen peroxide + Prenal in the cytosol. S-prenyl-L-cysteine:oxygen oxidoreductase, encoded by WP_002148879.1.

Genes: IGC_RS00180, WP_002067184.1, IGC_RS06270, IGC_RS08725, IGC_RS11060, WP_002014547.1, WP_002146571.1, 1053206.3.1367.peg, WP_002011823.1, IGC_RS19685, IGC_RS19695, IGC_RS09285, IGC_RS06315, WP_000488386.1, IGC_RS28775, IGC_RS28780, WP_002204581.1, IGC_RS11885, IGC_RS03310, WP_002146824.1, WP_002148879.1